A KEGG organism pathway
Organism: Escherichia sp. F1 (Prokaryotes > Bacteria > Enterobacteria > Escherichia)
Genes are placed on KEGG's reference pathway by orthology. The organism may not use every step.
Only part of this genome's gene assignments is listed here.

Reaction sequence 1
(1) D-Fructose 6-phosphate => D-Glucosamine 6-phosphate. L-Glutamine + D-Fructose 6-phosphate <=> L-Glutamate + D-Glucosamine 6-phosphate (R00768, EC 2.6.1.16). Catalysed by glutamine---fructose-6-phosphate transaminase (isomerizing): glmS (ACK8NJ_23645).
(2) D-Glucosamine 6-phosphate <=> alpha-D-Glucosamine 1-phosphate. alpha-D-Glucosamine 1-phosphate <=> D-Glucosamine 6-phosphate (R02060, EC 5.4.2.10). Catalysed by phosphoglucosamine mutase: glmM (ACK8NJ_02710).
(3) alpha-D-Glucosamine 1-phosphate => N-Acetyl-alpha-D-glucosamine 1-phosphate. Acetyl-CoA + alpha-D-Glucosamine 1-phosphate <=> CoA + N-Acetyl-alpha-D-glucosamine 1-phosphate (R05332, EC 2.3.1.157). Catalysed by bifunctional UDP-N-acetylglucosamine pyrophosphorylase / glucosamine-1-phosphate N-acetyltransferase: glmU (ACK8NJ_23640).
(4) N-Acetyl-alpha-D-glucosamine 1-phosphate => UDP-N-acetyl-alpha-D-glucosamine. UTP + N-Acetyl-alpha-D-glucosamine 1-phosphate <=> Diphosphate + UDP-N-acetyl-alpha-D-glucosamine (R00416, EC 2.7.7.23). Catalysed by bifunctional UDP-N-acetylglucosamine pyrophosphorylase / glucosamine-1-phosphate N-acetyltransferase: glmU.
(5) UDP-N-acetyl-alpha-D-glucosamine => UDP-N-acetyl-3-(1-carboxyvinyl)-D-glucosamine. Phosphoenolpyruvate + UDP-N-acetyl-alpha-D-glucosamine <=> UDP-N-acetyl-3-(1-carboxyvinyl)-D-glucosamine + Orthophosphate (R00660, EC 2.5.1.7). Catalysed by UDP-N-acetylglucosamine 1-carboxyvinyltransferase: murA (ACK8NJ_02645).
(6) UDP-N-acetyl-3-(1-carboxyvinyl)-D-glucosamine => UDP-N-acetylmuramate. UDP-N-acetylmuramate + NAD+ <=> UDP-N-acetyl-3-(1-carboxyvinyl)-D-glucosamine + NADH + H+ (R03191, EC 1.3.1.98). Catalysed by UDP-N-acetylmuramate dehydrogenase: murB (ACK8NJ_22440). Alternatively: UDP-N-acetylmuramate + NADP+ <=> UDP-N-acetyl-3-(1-carboxyvinyl)-D-glucosamine + NADPH + H+ (R03192, EC 1.3.1.98). Catalysed by UDP-N-acetylmuramate dehydrogenase: murB.

Reaction sequence 2
(1) alpha-D-Glucose => alpha-D-Glucose 6-phosphate. ATP + alpha-D-Glucose <=> ADP + alpha-D-Glucose 6-phosphate (R01786, EC 2.7.1.2). Catalysed by glucokinase: glk (ACK8NJ_06875).
(2) alpha-D-Glucose 6-phosphate <=> D-Glucose 1-phosphate. D-Glucose 1-phosphate <=> alpha-D-Glucose 6-phosphate (R00959, EC 5.4.2.2). Catalysed by phosphoglucomutase: pgm (ACK8NJ_16475).
(3) D-Glucose 1-phosphate <=> UDP-glucose. UTP + D-Glucose 1-phosphate <=> Diphosphate + UDP-glucose (R00289, EC 2.7.7.9). Catalysed by UTP--glucose-1-phosphate uridylyltransferase: galF (ACK8NJ_09060), galU (ACK8NJ_13280).

Reaction sequence 3
(1) D-Fructose 6-phosphate <=> D-Mannose 6-phosphate. D-Mannose 6-phosphate <=> D-Fructose 6-phosphate (R00772, EC 5.3.1.8). Catalysed by mannose-6-phosphate isomerase: manA (ACK8NJ_11180).
(2) D-Mannose 6-phosphate <=> D-Mannose 1-phosphate (R01818, EC 5.4.2.8). Catalysed by phosphomannomutase: cpsG (ACK8NJ_09030), cpsG (ACK8NJ_09080).
(3) D-Mannose 1-phosphate <=> GDP-mannose. GTP + D-Mannose 1-phosphate <=> Diphosphate + GDP-mannose (R00885, EC 2.7.7.13). Catalysed by mannose-1-phosphate guanylyltransferase: cpsB (ACK8NJ_09025), cpsB (ACK8NJ_09075).

Reaction sequence 4
(1) alpha-D-Galactose => alpha-D-Galactose 1-phosphate. ATP + alpha-D-Galactose <=> ADP + alpha-D-Galactose 1-phosphate (R01092, EC 2.7.1.6). Catalysed by galactokinase: galK (ACK8NJ_16115).
(2) alpha-D-Galactose 1-phosphate <=> UDP-alpha-D-galactose. UDP-glucose + alpha-D-Galactose 1-phosphate <=> D-Glucose 1-phosphate + UDP-alpha-D-galactose (R00955, EC 2.7.7.12). Catalysed by UDPglucose--hexose-1-phosphate uridylyltransferase: galT (ACK8NJ_16110).

Further reactions
  1,6-Anhydro-N-acetyl-beta-muramate => N-Acetylmuramic acid 6-phosphate. ATP + 1,6-Anhydro-N-acetyl-beta-muramate + H2O <=> ADP + N-Acetylmuramic acid 6-phosphate (R12755, EC 2.7.1.170). Catalysed by anhydro-N-acetylmuramic acid kinase: anmK (ACK8NJ_11040).
  UDP-glucose => UDP-glucuronate. UDP-glucose + H2O + 2 NAD+ <=> UDP-glucuronate + 2 NADH + 2 H+ (R00286, EC 1.1.1.22). Catalysed by UDPglucose 6-dehydrogenase: ugd (ACK8NJ_09125).
  N-Acetyl-D-glucosamine => N-Acetyl-D-glucosamine 6-phosphate. ATP + N-Acetyl-D-glucosamine <=> ADP + N-Acetyl-D-glucosamine 6-phosphate (R01201, EC 2.7.1.59). Catalysed by N-acetylglucosamine kinase: nagK (ACK8NJ_14145).
  UDP-glucose <=> UDP-alpha-D-galactose (R00291, EC 5.1.3.2). Catalysed by UDP-glucose 4-epimerase: galE (ACK8NJ_16105).
  UDP-N-acetyl-alpha-D-glucosamine <=> UDP-N-acetyl-D-mannosamine (R00420, EC 5.1.3.14). Catalysed by UDP-N-acetylglucosamine 2-epimerase (non-hydrolysing): wecB (ACK8NJ_23370).
  Chitin => N-Acetyl-D-glucosamine. Chitin + H2O <=> N-Acetyl-D-glucosamine + Chitin (R01206, EC 3.2.1.14). Catalysed by bifunctional chitinase/lysozyme: chiA (ACK8NJ_01945).
  N-Acetyl-D-mannosamine => N-Acetyl-D-mannosamine 6-phosphate. ATP + N-Acetyl-D-mannosamine <=> ADP + N-Acetyl-D-mannosamine 6-phosphate (R02705, EC 2.7.1.60). Catalysed by N-acylmannosamine kinase: nanK (ACK8NJ_02510).
  N-Acetyl-D-glucosamine 6-phosphate => D-Glucosamine 6-phosphate. N-Acetyl-D-glucosamine 6-phosphate + H2O <=> D-Glucosamine 6-phosphate + Acetate (R02059, EC 3.5.1.25). Catalysed by N-acetylglucosamine-6-phosphate deacetylase: nagA (ACK8NJ_16535).
  N-Acetyl-D-glucosamine => N-Acetyl-D-glucosamine 6-phosphate. Protein N(pi)-phospho-L-histidine + N-Acetyl-D-glucosamine <=> Protein histidine + N-Acetyl-D-glucosamine 6-phosphate (R05199, EC 2.7.1.193). Catalysed by sugar PTS system EIIA component: crr (ACK8NJ_06720); N-acetylglucosamine PTS system EIICBA or EIICB component: nagE (ACK8NJ_16525).
  Chitin => Chitobiose. Chitin + H2O <=> Chitobiose + Chitin (R02334, EC 3.2.1.14). Catalysed by bifunctional chitinase/lysozyme: chiA.
  Chitobiose => N-Acetyl-D-glucosamine. Chitobiose + H2O <=> 2 N-Acetyl-D-glucosamine (R00022, EC 3.2.1.52). Catalysed by beta-N-acetylhexosaminidase: nagZ (ACK8NJ_14205).
  N-Acetylmuramic acid 6-phosphate <=> N-Acetyl-D-glucosamine 6-phosphate. (R)-Lactate + N-Acetyl-D-glucosamine 6-phosphate <=> N-Acetylmuramic acid 6-phosphate + H2O (R08555, EC 4.2.1.126). Catalysed by N-acetylmuramic acid 6-phosphate etherase: murQ (ACK8NJ_06670).
  N-Acetylmuramate => N-Acetylmuramic acid 6-phosphate. N-Acetylmuramate + Protein N(pi)-phospho-L-histidine <=> N-Acetylmuramic acid 6-phosphate + Protein histidine (R08559, EC 2.7.1.192). Catalysed by sugar PTS system EIIA component: crr; N-acetylmuramic acid PTS system EIICB component: murP (ACK8NJ_06665).
  alpha-D-Glucose 6-phosphate <=> beta-D-Fructose 6-phosphate (R02740, EC 5.3.1.9). Catalysed by glucose-6-phosphate isomerase: pgi (ACK8NJ_22145).
  alpha-D-Glucose 6-phosphate <=> D-Fructose 6-phosphate (R13199, EC 5.3.1.9). Catalysed by glucose-6-phosphate isomerase: pgi.
  D-Glucose 1-phosphate <=> ADP-glucose. ATP + D-Glucose 1-phosphate <=> Diphosphate + ADP-glucose (R00948, EC 2.7.7.27). Catalysed by glucose-1-phosphate adenylyltransferase: glgC (ACK8NJ_01480).
  D-Mannose => D-Mannose 6-phosphate. Protein N(pi)-phospho-L-histidine + D-Mannose <=> Protein histidine + D-Mannose 6-phosphate (R02630, EC 2.7.1.191). Catalysed by mannose PTS system EIIAB component: manX (ACK8NJ_10125); mannose PTS system EIIC component: manY (ACK8NJ_10120); mannose PTS system EIID component: manZ (ACK8NJ_10115).
  D-Glucose => alpha-D-Glucose 6-phosphate. Protein N(pi)-phospho-L-histidine + D-Glucose <=> Protein histidine + alpha-D-Glucose 6-phosphate (R02738, EC 2.7.1.199). Catalysed by sugar PTS system EIIA component: crr; glucose PTS system EIICB or EIICBA component: ptsG (ACK8NJ_14235); maltose/glucose PTS system EIICB component: malX (ACK8NJ_11140).
  N-Acetyl-D-galactosamine => N-Acetyl-D-galactosamine 6-phosphate. N-Acetyl-D-galactosamine + Protein N(pi)-phospho-L-histidine <=> N-Acetyl-D-galactosamine 6-phosphate + Protein histidine (R08366, EC 2.7.1.-). Catalysed by N-acetylgalactosamine PTS system EIIA component: agaF (ACK8NJ_02905); N-acetylgalactosamine PTS system EIIB component: agaV (ACK8NJ_02920); N-acetylgalactosamine PTS system EIIC component: agaW (ACK8NJ_02915); N-acetylgalactosamine PTS system EIID component: agaE (ACK8NJ_02910).
  N-Acetyl-D-galactosamine 6-phosphate => D-Galactosamine 6-phosphate. N-Acetyl-D-galactosamine 6-phosphate + H2O <=> D-Galactosamine 6-phosphate + Acetate (R05168, EC 3.5.1.-). Catalysed by N-acetylgalactosamine-6-phosphate deacetylase: nagA (ACK8NJ_02900).
  D-Galactosamine => D-Galactosamine 6-phosphate. D-Galactosamine + Protein N(pi)-phospho-L-histidine <=> D-Galactosamine 6-phosphate + Protein histidine (R08367, EC 2.7.1.-). Catalysed by N-acetylgalactosamine PTS system EIIA component: agaF; galactosamine PTS system EIIB component: agaB (ACK8NJ_02885); galactosamine PTS system EIIC component: agaC (ACK8NJ_02880); galactosamine PTS system EIID component: agaD (ACK8NJ_02875).

Name of this pathway: Amino sugar and nucleotide sugar metabolism - Escherichia sp. F1
KEGG pathway esf00520
Class: Metabolism > Glycan biosynthesis and metabolism

Modules complete in this genome
  UDP-Glc biosynthesis, Glc => UDP-Glc (M00549)
  UDP-Gal biosynthesis, Gal => UDP-Gal (M00554)
  UDP-GlcNAc biosynthesis, prokaryotes, Fru-6P => UDP-GlcNAc (M00909)
  UDP-MurNAc biosynthesis, Fru-6P => UDP-MurNAc (M00995)
  GDP-Man biosynthesis, Fru-6P => GDP-Man (M01000)
